Terpenoid backbone biosynthesis in Firmicutes bacterium CAG:103
Subsystem of 1262999.0 (lanl/friendlyNets), a genome-scale metabolic model of Firmicutes bacterium CAG:103. It holds 11 reactions and 7 genes.
The model file names no subsystems; reactions are grouped by the subsystem or pathway that their identifiers have in BiGG, VMH, KEGG or MetaCyc, so a group may be only a fragment of its pathway.

1. 1-Deoxy-D-xylulose-5-phosphate isomeroreductase (rxn03958_c0), EC 1.1.1.267
   NADP + 2-C-methyl-D-erythritol4-phosphate ⇌ NADPH + 1-deoxy-D-xylulose5-phosphate + H+  (cytosol)
   Genes: CCX46468.1

2. CTP: 2-C-Methyl-D-erythritol 4-phosphate cytidylyltransferase (rxn03907_c0), EC 2.7.7.60
   CTP + 2-C-methyl-D-erythritol4-phosphate → PPi + 4--cytidine5-diphospho-2-C-methyl-D-erythritol  (cytosol)
   Genes: CCX45745.1

3. ATP:4-(Cytidine 5'-diphospho)-2-C-methyl-D-erythritol 2-phosphotransferase (rxn03908_c0), EC 2.7.1.148
   4--cytidine5-diphospho-2-C-methyl-D-erythritol + ATP → ADP + H+ + 2-phospho-4--cytidine5-diphospho-2-C-methyl-D-erythritol  (cytosol)
   Genes: CCX46124.1 or CCX46123.1

4. 2-Phospho-4-(cytidine 5'-diphospho)-2-C-methyl-D-erythritol CMP-lyase (cyclizing) (rxn03910_c0), EC 4.6.1.12
   2-phospho-4--cytidine5-diphospho-2-C-methyl-D-erythritol ⇌ 2-C-methyl-D-erythritol2-4-cyclodiphosphate + CMP  (cytosol)
   Genes: CCX45744.1

5. (E)-4-hydroxy-3-methylbut-2-en-1-yl-diphosphate:oxidized ferredoxinoxidoreductase (hydrating) (rxn14070_c0), EC 1.17.7.1
   2 H+ + 2-C-methyl-D-erythritol2-4-cyclodiphosphate + 2 Reducedferredoxin → H2O + 1-Hydroxy-2-methyl-2-butenyl 4-diphosphate + 2 Oxidizedferredoxin  (cytosol)

6. 1-hydroxy-2-methyl-2-(E)-butenyl 4-diphosphate reductase (dmpp) (rxn08352_c0), EC 1.17.1.2
   1-Hydroxy-2-methyl-2-butenyl 4-diphosphate + NADH + H+ → DMAPP + H2O + NAD  (cytosol)
   Genes: CCX45746.1

7. Dimethylallyl-diphosphate:isopentenyl-diphosphate (rxn01213_c0), EC 2.5.1.1
   Isopentenyldiphosphate + DMAPP → PPi + H+ + Geranyldiphosphate  (cytosol)

8. Geranyl-diphosphate:isopentenyl-diphosphate geranyltrans-transferase (rxn01466_c0), EC 2.5.1.10
   Geranyldiphosphate + Isopentenyldiphosphate → PPi + H+ + Farnesyldiphosphate  (cytosol)
   Genes: CCX46824.1

9. (2E,6E)-farnesyl-diphosphate:isopentenyl-diphosphate farnesyltranstransferase (adding 4 isopentenyl units) (rxn16108_c0), EC 2.5.1.30
   4 Isopentenyldiphosphate + Farnesyldiphosphate → 4 PPi + 4 H+ + all-trans-Heptaprenyl diphosphate  (cytosol)

10. isopentenyl-diphosphate:NAD(P)+ oxidoreductase (rxn04113_c0), EC 1.17.1.2
   NADPH + H+ + 1-Hydroxy-2-methyl-2-butenyl 4-diphosphate → H2O + NADP + Isopentenyldiphosphate  (cytosol)
   Genes: CCX45746.1

11. (2E,6E)-farnesyl-diphosphate:isopentenyl-diphosphate cistransferase (adding 8 isopentenyl units) (rxn04308_c0), EC 2.5.1.31
   7 Isopentenyldiphosphate + trans,trans,cis-Geranylgeranyl diphosphate → 7 PPi + 7 H+ + Bactoprenyl diphosphate  (cytosol)